Pathway: Biosynthesis of secondary metabolites - Paenibacillus woosongensis (part 2 of 3)
KEGG pathway pwn01110
Organism: Paenibacillus woosongensis (Prokaryotes > Bacteria > Bacilli > Paenibacillus)
Projected from a reference pathway through KEGG orthologs, so not all of it need apply to this organism.

[Ornithine-ammonia cycle (module M00978, partly present)]
3) Carbamoyl phosphate <=> L-Citrulline. Carbamoyl phosphate + L-Ornithine <=> Orthophosphate + L-Citrulline (R01398, EC 2.1.3.3). Catalysed by ornithine carbamoyltransferase: argF (QNH46_22035).
4) L-Citrulline <=> N-(L-Arginino)succinate. ATP + L-Citrulline + L-Aspartate <=> AMP + Diphosphate + N-(L-Arginino)succinate (R01954, EC 6.3.4.5). Catalysed by argininosuccinate synthase: QNH46_22030.
5) N-(L-Arginino)succinate <=> L-Arginine. N-(L-Arginino)succinate <=> Fumarate + L-Arginine (R01086, EC 4.3.2.1). Catalysed by argininosuccinate lyase: argH (QNH46_22025).
6) L-Arginine <=> CO2 + Ammonia. Reaction R13308. No gene is listed for this step.

[Glyoxylate cycle (module M00012, partly present)]
1) Acetyl-CoA + Oxaloacetate <=> Citrate. Citrate + CoA <=> Acetyl-CoA + H2O + Oxaloacetate (R00351, EC 2.3.3.1, 2.3.3.5). Catalysed by citrate synthase: citZ (QNH46_08870).
2) Citrate <=> cis-Aconitate. Citrate <=> cis-Aconitate + H2O (R01325, EC 4.2.1.3). Catalysed by aconitate hydratase: acnA (QNH46_04105).
3) cis-Aconitate <=> Isocitrate. Isocitrate <=> cis-Aconitate + H2O (R01900, EC 4.2.1.3). Catalysed by aconitate hydratase: acnA.
4) Isocitrate <=> Glyoxylate. Reaction R00479. No gene is listed for this step.
5) Acetyl-CoA + Glyoxylate => (S)-Malate. Reaction R00472 or R00473 then R10612. No gene is listed for this step.
6) (S)-Malate <=> Oxaloacetate. (S)-Malate + NAD+ <=> Oxaloacetate + NADH + H+ (R00342, EC 1.1.1.37). Catalysed by malate dehydrogenase: mdh (QNH46_08880).

[Phenylalanine biosynthesis, chorismate => phenylpyruvate => phenylalanine (module M00024, partly present)]
1) Chorismate <=> Prephenate (R01715, EC 5.4.99.5). Catalysed by chorismate mutase: aroH (QNH46_14490); chorismate mutase: QNH46_18390; 3-deoxy-7-phosphoheptulonate synthase / chorismate mutase: QNH46_04075.
2) Prephenate <=> Phenylpyruvate. Prephenate <=> Phenylpyruvate + H2O + CO2 (R01373, EC 4.2.1.51). Catalysed by prephenate dehydratase: pheA (QNH46_18370).
3) Phenylpyruvate <=> L-Phenylalanine. L-Phenylalanine + 2-Oxoglutarate <=> Phenylpyruvate + L-Glutamate (R00694, EC 2.6.1.1, 2.6.1.9). Catalysed by histidinol-phosphate aminotransferase: hisC; aspartate aminotransferase: QNH46_05920.

[Trehalose biosynthesis, D-glucose-1P => trehalose (module M00565, partly present)]
1) D-Glucose 1-phosphate <=> ADP-glucose. ATP + D-Glucose 1-phosphate <=> Diphosphate + ADP-glucose (R00948, EC 2.7.7.27). Catalysed by glucose-1-phosphate adenylyltransferase: QNH46_13110.
2) ADP-glucose <=> Amylose. ADP-glucose + Amylose <=> ADP + Amylose (R02421, EC 2.4.1.21). Catalysed by starch synthase: glgA (QNH46_13100).
3) Amylose <=> Starch (R02110, EC 2.4.1.18). Catalysed by 1,4-alpha-glucan branching enzyme: glgB (QNH46_13105).
4) Starch <=> Maltodextrin. Reaction R11261. No gene is listed for this step.
5) Maltodextrin <=> 1-alpha-D-[(1->4)-alpha-D-Glucosyl](n-1)-alpha-D-glucopyranoside. Reaction R01824. No gene is listed for this step.
6) 1-alpha-D-[(1->4)-alpha-D-Glucosyl](n-1)-alpha-D-glucopyranoside <=> alpha,alpha-Trehalose. Reaction R11256. No gene is listed for this step.

[Further reactions]
3-Oxo-OPC8-CoA <=> OPC6-CoA. OPC6-CoA + Acetyl-CoA <=> CoA + 3-Oxo-OPC8-CoA (R07891, EC 2.3.1.16). Catalysed by acetyl-CoA acyltransferase: QNH46_11840.
3-Oxo-OPC6-CoA <=> OPC4-CoA. OPC4-CoA + Acetyl-CoA <=> CoA + 3-Oxo-OPC6-CoA (R07895, EC 2.3.1.16). Catalysed by acetyl-CoA acyltransferase: QNH46_11840.
3-Oxo-OPC4-CoA <=> (+)-7-Isojasmonic acid CoA. (+)-7-Isojasmonic acid CoA + Acetyl-CoA <=> CoA + 3-Oxo-OPC4-CoA (R07899, EC 2.3.1.16). Catalysed by acetyl-CoA acyltransferase: QNH46_11840.
Acetyl-CoA <=> Acetoacetyl-CoA. 2 Acetyl-CoA <=> CoA + Acetoacetyl-CoA (R00238, EC 2.3.1.16, 2.3.1.9). Catalysed by acetyl-CoA C-acetyltransferase: QNH46_12845; acetyl-CoA acyltransferase: QNH46_11840.
trans-Anhydromevalonate 5-phosphate <=> Isopentenyl phosphate. trans-Anhydromevalonate 5-phosphate <=> Isopentenyl phosphate + CO2 (R12895, EC 4.1.1.126). Catalysed by flavin prenyltransferase: QNH46_14525.
(5S,6S)-6-Amino-5-hydroxycyclohexa-1,3-diene-1-carboxylate <=> (1R,6S)-6-Amino-5-oxocyclohex-2-ene-1-carboxylate (R09707, EC 5.3.3.17). Catalysed by trans-2,3-dihydro-3-hydroxyanthranilate isomerase: QNH46_23665.
Chorismate <=> Isochorismate (R01717, EC 5.4.4.2). Catalysed by isochorismate synthase: dhbC (QNH46_10235).
2-Phosphoglycolate <=> Glycolate. 2-Phosphoglycolate + H2O <=> Glycolate + Orthophosphate (R01334, EC 3.1.3.18). Catalysed by phosphoglycolate phosphatase: QNH46_08755, QNH46_17135, QNH46_17960.
Hydrogen peroxide <=> Oxygen. 2 Hydrogen peroxide <=> Oxygen + 2 H2O (R00009, EC 1.11.1.6). Catalysed by catalase: QNH46_12360, QNH46_22895.
Glyoxylate + L-Glutamate <=> 2-Oxoglutarate + Glycine. Glycine + 2-Oxoglutarate <=> Glyoxylate + L-Glutamate (R00372, EC 2.6.1.44). Catalysed by alanine-glyoxylate transaminase / (R)-3-amino-2-methylpropionate-pyruvate transaminase: QNH46_03600.
Glycine <=> L-Serine. 5,10-Methylenetetrahydrofolate + Glycine + H2O <=> Tetrahydrofolate + L-Serine (R00945, EC 2.1.2.1). Catalysed by glycine hydroxymethyltransferase: glyA (QNH46_22435).
Hydroxypyruvate <=> D-Glycerate. D-Glycerate + NAD+ <=> Hydroxypyruvate + NADH + H+ (R01388, EC 1.1.1.81). Catalysed by glyoxylate/hydroxypyruvate/2-ketogluconate reductase: QNH46_07360, QNH46_08570.
Hydroxypyruvate <=> D-Glycerate. D-Glycerate + NADP+ <=> Hydroxypyruvate + NADPH + H+ (R01392, EC 1.1.1.79, 1.1.1.81). Catalysed by glyoxylate/hydroxypyruvate/2-ketogluconate reductase: QNH46_07360, QNH46_08570.
Glycine <=> Ammonia. Glycine + Tetrahydrofolate + NAD+ <=> 5,10-Methylenetetrahydrofolate + Ammonia + CO2 + NADH + H+ (R01221, EC 1.4.1.27). Catalysed by dihydrolipoyl dehydrogenase: lpdA (QNH46_13200), lpdA (QNH46_14910).
1,4-Dihydroxy-2-naphthoate + all-trans-Polyprenyl diphosphate <=> Demethylmenaquinol. all-trans-Polyprenyl diphosphate + 1,4-Dihydroxy-2-naphthoate <=> Demethylmenaquinol + Diphosphate + CO2 (R10757, EC 2.5.1.74). Catalysed by 1,4-dihydroxy-2-naphthoate polyprenyltransferase: QNH46_22975.
Demethylmenaquinol <=> Menaquinol. Demethylmenaquinol + S-Adenosyl-L-methionine <=> Menaquinol + S-Adenosyl-L-homocysteine (R09736, EC 2.1.1.163). Catalysed by demethylmenaquinone methyltransferase / 2-methoxy-6-polyprenyl-1,4-benzoquinol methylase: QNH46_14535.
4-Hydroxybenzoate + all-trans-Polyprenyl diphosphate <=> 4-Hydroxy-3-polyprenylbenzoate. all-trans-Polyprenyl diphosphate + 4-Hydroxybenzoate <=> 4-Hydroxy-3-polyprenylbenzoate + Diphosphate (R05000, EC 2.5.1.39). Catalysed by 4-hydroxybenzoate polyprenyltransferase: QNH46_03605, QNH46_14530.
4-Hydroxy-3-polyprenylbenzoate <=> 2-Polyprenylphenol. 2-Polyprenylphenol + CO2 <=> 4-Hydroxy-3-polyprenylbenzoate (R04985, EC 4.1.1.98). Catalysed by 4-hydroxy-3-polyprenylbenzoate decarboxylase: QNH46_12195; flavin prenyltransferase: QNH46_14525.
2-Methoxy-6-all-trans-polyprenyl-1,4-benzoquinol <=> 5-Methoxy-2-methyl-3-(all-trans-polyprenyl)benzene-1,4-diol. S-Adenosyl-L-methionine + 2-Methoxy-6-all-trans-polyprenyl-1,4-benzoquinol <=> S-Adenosyl-L-homocysteine + 5-Methoxy-2-methyl-3-(all-trans-polyprenyl)benzene-1,4-diol (R09737, EC 2.1.1.201). Catalysed by demethylmenaquinone methyltransferase / 2-methoxy-6-polyprenyl-1,4-benzoquinol methylase: QNH46_14535.
D-Fructose 6-phosphate <=> D-Mannose 6-phosphate. D-Mannose 6-phosphate <=> D-Fructose 6-phosphate (R00772, EC 5.3.1.8). Catalysed by mannose-6-phosphate isomerase: manA (QNH46_15850).
D-Mannose 1-phosphate <=> GDP-mannose. GTP + D-Mannose 1-phosphate <=> Diphosphate + GDP-mannose (R00885, EC 2.7.7.13). Catalysed by mannose-1-phosphate guanylyltransferase: QNH46_17770.
Anthraniloyl-CoA <=> 2-Methylquinolin-4-ol. Anthraniloyl-CoA + 2 Malonyl-CoA <=> 2-Methylquinolin-4-ol + 3 CO2 + 3 CoA (R12049, EC 2.3.1.-). Catalysed by acyl carrier protein: QNH46_01710, QNH46_09075, QNH46_09145, QNH46_09155, acpP (QNH46_10635).
Indoleglycerol phosphate <=> Indole. Indoleglycerol phosphate <=> Indole + D-Glyceraldehyde 3-phosphate (R02340, EC 4.2.1.20). Catalysed by tryptophan synthase alpha chain: trpA; tryptophan synthase beta chain: trpB.
L-Methionine <=> S-Adenosyl-L-methionine. Orthophosphate + Diphosphate + S-Adenosyl-L-methionine <=> ATP + L-Methionine + H2O (R00177, EC 2.5.1.6). Catalysed by S-adenosylmethionine synthetase: metK (QNH46_22255).
L-4-Hydroxyphenylglycine + L-Arginine + L-Serine <=> Nocardicin G. 5 ATP + 3 L-4-Hydroxyphenylglycine + L-Arginine + L-Serine + H2O <=> 5 AMP + 5 Diphosphate + Nocardicin G + L-4-Hydroxyphenylglycyl-L-arginine (R10880). Catalysed by MbtH protein: QNH46_10255.
O-Phospho-L-serine <=> N-[(2S)-2-Amino-2-carboxyethyl]-L-glutamate. O-Phospho-L-serine + L-Glutamate <=> N-[(2S)-2-Amino-2-carboxyethyl]-L-glutamate + Orthophosphate (R11705, EC 2.5.1.140). Catalysed by N-(2-amino-2-carboxyethyl)-L-glutamate synthase: sbnA (QNH46_05355), sbnA (QNH46_21125).
L-2,3-Diaminopropanoate <=> N3-Fumaroyl-L-2,3-diaminopropanoate. ATP + Fumarate + L-2,3-Diaminopropanoate <=> AMP + Diphosphate + N3-Fumaroyl-L-2,3-diaminopropanoate (R10940, EC 6.3.2.46). Catalysed by fumarate---(S)-2,3-diaminopropanoate ligase: QNH46_05360.
Fe-coproporphyrin III <=> Heme. Fe-coproporphyrin III + 2 Hydrogen peroxide <=> Heme + 2 CO2 + 4 H2O (R11522, EC 1.3.98.5). Catalysed by hydrogen peroxide-dependent heme synthase: QNH46_19750.
L-Arogenate <=> L-Phenylalanine. L-Arogenate <=> L-Phenylalanine + H2O + CO2 (R00691, EC 4.2.1.51). Catalysed by prephenate dehydratase: pheA.
trans,trans-Farnesyl diphosphate <=> di-trans,poly-cis-Undecaprenyl diphosphate. trans,trans-Farnesyl diphosphate + 8 Isopentenyl diphosphate <=> di-trans,poly-cis-Undecaprenyl diphosphate + 8 Diphosphate (R06447, EC 2.5.1.31). Catalysed by undecaprenyl diphosphate synthase: QNH46_10995.
trans,trans-Farnesyl diphosphate <=> all-trans-Heptaprenyl diphosphate. trans,trans-Farnesyl diphosphate + 4 Isopentenyl diphosphate <=> all-trans-Heptaprenyl diphosphate + 4 Diphosphate (R09247, EC 2.5.1.30). Catalysed by heptaprenyl diphosphate synthase component 1: QNH46_14540; heptaprenyl diphosphate synthase component 2: QNH46_14515.
Acyl-carrier protein + Malonyl-CoA <=> Malonyl-[acyl-carrier protein]. Malonyl-CoA + Acyl-carrier protein <=> CoA + Malonyl-[acyl-carrier protein] (R01626, EC 2.3.1.39). Catalysed by [acyl-carrier-protein] S-malonyltransferase: fabD (QNH46_02420), fabD (QNH46_10625).
Acetyl-CoA <=> Malonyl-CoA. ATP + Acetyl-CoA + HCO3- <=> ADP + Orthophosphate + Malonyl-CoA (R00742, EC 6.4.1.2). Catalysed by acetyl-CoA carboxylase, biotin carboxylase subunit: accC (QNH46_15000); acetyl-CoA carboxylase carboxyl transferase subunit alpha: QNH46_08845; acetyl-CoA carboxylase carboxyl transferase subunit beta: accD (QNH46_08840); acetyl-CoA carboxylase biotin carboxyl carrier protein: accB (QNH46_15005).
Acetaldehyde <=> Acetate. Acetaldehyde + NAD+ + H2O <=> Acetate + NADH + H+ (R00710, EC 1.2.1.3). Catalysed by aldehyde dehydrogenase (NAD+): QNH46_12345.
Acetate <=> Acetyl-CoA. ATP + Acetate + CoA <=> AMP + Diphosphate + Acetyl-CoA (R00235, EC 6.2.1.1). Catalysed by acetyl-CoA synthetase: acsA (QNH46_15640).
Propanoyl-CoA + Acetyl-CoA <=> 2-Methylacetoacetyl-CoA. Propanoyl-CoA + Acetyl-CoA <=> CoA + 2-Methylacetoacetyl-CoA (R00927, EC 2.3.1.16). Catalysed by acetyl-CoA acyltransferase: QNH46_11840.
cis-beta-D-Glucosyl-2-hydroxycinnamate <=> cis-2-Hydroxycinnamate. cis-beta-D-Glucosyl-2-hydroxycinnamate + H2O <=> cis-2-Hydroxycinnamate + D-Glucose (R04998, EC 3.2.1.21). Catalysed by beta-glucosidase: QNH46_01660, QNH46_05395, QNH46_05400, QNH46_05415, QNH46_08640, QNH46_11575, QNH46_17000; beta-glucosidase: QNH46_19555.
Malonyl-CoA <=> Dodecanoyl-[acyl-carrier protein]. Malonyl-CoA + Acetyl-CoA <=> Dodecanoyl-[acyl-carrier protein] (R11671). Catalysed by 3-oxoacyl-[acyl-carrier protein] reductase: QNH46_05865, QNH46_09130, QNH46_09225, fabG (QNH46_10630), fabG (QNH46_11150), QNH46_12470, QNH46_19820, QNH46_23025, QNH46_23395, QNH46_23815; enoyl-[acyl-carrier protein] reductase I: fabI (QNH46_04130); [acyl-carrier-protein] S-malonyltransferase: fabD.
L-Aspartate <=> Oxaloacetate. L-Aspartate + 2-Oxoglutarate <=> Oxaloacetate + L-Glutamate (R00355, EC 2.6.1.1). Catalysed by aspartate aminotransferase: QNH46_05920.
Glycerone phosphate <=> sn-Glycerol 1-phosphate. sn-Glycerol 1-phosphate + NAD+ <=> Glycerone phosphate + NADH + H+ (R05679, EC 1.1.1.261). Catalysed by glycerol-1-phosphate dehydrogenase [NAD(P)+]: QNH46_17200.
sn-Glycerol 1-phosphate <=> Heptaprenylglyceryl phosphate. sn-Glycerol 1-phosphate + all-trans-Heptaprenyl diphosphate <=> Heptaprenylglyceryl phosphate + Diphosphate (R12699, EC 2.5.1.-). Catalysed by heptaprenylglyceryl phosphate synthase: QNH46_21780.
Heptaprenylglycerol <=> Diacetylheptaprenylglycerol. Heptaprenylglycerol + 2 Acetyl-CoA <=> Diacetylheptaprenylglycerol + 2 CoA (R12701, EC 2.3.1.-). Catalysed by heptaprenylglycerol acetyltransferase: QNH46_00740.
Glycerone phosphate <=> sn-Glycerol 1-phosphate. sn-Glycerol 1-phosphate + NADP+ <=> Glycerone phosphate + NADPH + H+ (R05680, EC 1.1.1.261). Catalysed by glycerol-1-phosphate dehydrogenase [NAD(P)+]: QNH46_17200.
Pyruvate <=> Phosphoenolpyruvate. ATP + Pyruvate <=> ADP + Phosphoenolpyruvate (R00200, EC 2.7.1.40). Catalysed by pyruvate kinase: pyk (QNH46_08850).
Pyruvate <=> Acetyl-CoA. Pyruvate + CoA + NAD+ <=> Acetyl-CoA + CO2 + NADH + H+ (R00209, EC 1.2.1.104). Catalysed by pyruvate dehydrogenase E1 component subunit alpha: pdhA (QNH46_13215); pyruvate dehydrogenase E1 component subunit beta: QNH46_13210; dihydrolipoyl dehydrogenase: lpdA; pyruvate dehydrogenase E2 component (dihydrolipoyllysine-residue acetyltransferase): QNH46_13205.
Pyruvate <=> Acetyl-CoA. 2 Reduced ferredoxin + Acetyl-CoA + CO2 + 2 H+ <=> 2 Oxidized ferredoxin + Pyruvate + CoA (R01196, EC 1.2.7.1, 1.2.7.11). Catalysed by pyruvate ferredoxin oxidoreductase alpha subunit: QNH46_11290; pyruvate ferredoxin oxidoreductase gamma subunit: QNH46_11285; 2-oxoglutarate/2-oxoacid ferredoxin oxidoreductase subunit alpha: QNH46_11220; 2-oxoglutarate/2-oxoacid ferredoxin oxidoreductase subunit beta: QNH46_11225.
4-Coumarate <=> 4-Hydroxystyrene. 4-Coumarate <=> 4-Hydroxystyrene + CO2 (R02952, EC 4.1.1.102). Catalysed by flavin prenyltransferase: QNH46_14525.
L-Tyrosine <=> 3-(4-Hydroxyphenyl)pyruvate. L-Tyrosine + 2-Oxoglutarate <=> 3-(4-Hydroxyphenyl)pyruvate + L-Glutamate (R00734, EC 2.6.1.1, 2.6.1.9). Catalysed by histidinol-phosphate aminotransferase: hisC; aspartate aminotransferase: QNH46_05920.
Dimethylallyl diphosphate <=> tRNA containing 6-isopentenyladenosine. Dimethylallyl diphosphate + tRNA adenine <=> Diphosphate + tRNA containing 6-isopentenyladenosine (R01122, EC 2.5.1.75). Catalysed by tRNA dimethylallyltransferase: miaA (QNH46_13490).
Dimethylallyl diphosphate <=> 1-Hydroxy-2-methyl-2-butenyl 4-diphosphate. Dimethylallyl diphosphate + 2 Oxidized ferredoxin + H2O <=> 1-Hydroxy-2-methyl-2-butenyl 4-diphosphate + 2 Reduced ferredoxin + 2 H+ (R08210, EC 1.17.7.4). Catalysed by 4-hydroxy-3-methylbut-2-en-1-yl diphosphate reductase: QNH46_08160.
Chorismate <=> 3-[(1-Carboxyvinyl)oxy]benzoate. Chorismate <=> 3-[(1-Carboxyvinyl)oxy]benzoate + H2O (R10666, EC 4.2.1.151). Catalysed by chorismate dehydratase: QNH46_14520.
3-[(1-Carboxyvinyl)oxy]benzoate <=> 6-Amino-6-deoxyfutalosine. S-Adenosyl-L-methionine + 3-[(1-Carboxyvinyl)oxy]benzoate + H2O <=> 6-Amino-6-deoxyfutalosine + L-Methionine + HCO3- (R10667, EC 2.5.1.120). Catalysed by aminodeoxyfutalosine synthase: mqnE (QNH46_19800).
Dehypoxanthine futalosine <=> Cyclic dehypoxanthine futalosine. Dehypoxanthine futalosine + S-Adenosyl-L-methionine <=> Cyclic dehypoxanthine futalosine + 5'-Deoxyadenosine + L-Methionine (R08588, EC 1.21.98.1). Catalysed by cyclic dehypoxanthinyl futalosine synthase: mqnC (QNH46_08105).
Cyclic dehypoxanthine futalosine <=> 1,4-Dihydroxy-6-naphthoate. Cyclic dehypoxanthine futalosine <=> 1,4-Dihydroxy-6-naphthoate + Glycerone (R08589, EC 4.1.99.29). Catalysed by 5,8-dihydroxy-2-naphthoate synthase: QNH46_11770.
Menaquinone <=> Menaquinol. Menaquinone + H+ + NADH <=> Menaquinol + NAD+ (R02964, EC 1.6.5.2). Catalysed by NAD(P)H dehydrogenase (quinone): QNH46_23555; NAD(P)H dehydrogenase (quinone): QNH46_10070.
Futalosine <=> Dehypoxanthine futalosine. Futalosine + H2O <=> Dehypoxanthine futalosine + Hypoxanthine (R08587, EC 3.2.2.26). Catalysed by futalosine hydrolase: QNH46_11775.
Isochorismate <=> (2S,3S)-2,3-Dihydro-2,3-dihydroxybenzoate. Isochorismate + H2O <=> (2S,3S)-2,3-Dihydro-2,3-dihydroxybenzoate + Pyruvate (R03037, EC 3.3.2.1). Catalysed by bifunctional isochorismate lyase / aryl carrier protein: QNH46_10245.
(2S,3S)-2,3-Dihydro-2,3-dihydroxybenzoate <=> 2,3-Dihydroxybenzoate. (2S,3S)-2,3-Dihydro-2,3-dihydroxybenzoate + NAD+ <=> 2,3-Dihydroxybenzoate + NADH + H+ (R01505, EC 1.3.1.28). Catalysed by 2,3-dihydro-2,3-dihydroxybenzoate dehydrogenase: QNH46_10230.
2,3-Dihydroxybenzoate <=> Enterochelin. 6 ATP + 3 2,3-Dihydroxybenzoate + 3 L-Serine <=> Enterochelin + 6 AMP + 6 Diphosphate (R07644, EC 6.3.2.14). Catalysed by bifunctional isochorismate lyase / aryl carrier protein: QNH46_10245; 2,3-dihydroxybenzoate---[aryl-carrier protein] ligase: QNH46_10240.
Phylloquinol <=> Phylloquinone. Phylloquinone + NADH + H+ <=> Phylloquinol + NAD+ (R03816, EC 1.6.5.2). Catalysed by NAD(P)H dehydrogenase (quinone): QNH46_23555; NAD(P)H dehydrogenase (quinone): QNH46_10070.
2-Oxoglutarate <=> Succinyl-CoA. 2 Reduced ferredoxin + Succinyl-CoA + CO2 + 2 H+ <=> 2 Oxidized ferredoxin + 2-Oxoglutarate + CoA (R01197, EC 1.2.7.11, 1.2.7.3). Catalysed by 2-oxoglutarate/2-oxoacid ferredoxin oxidoreductase subunit alpha: QNH46_11220; 2-oxoglutarate/2-oxoacid ferredoxin oxidoreductase subunit beta: QNH46_11225.
2-Oxoglutarate <=> Succinyl-CoA. 2-Oxoglutarate + CoA + NAD+ <=> Succinyl-CoA + CO2 + NADH + H+ (R08549, EC 1.2.1.105). Catalysed by dihydrolipoyl dehydrogenase: lpdA.
L-Glutamate <=> L-Glutamyl 5-phosphate. ATP + L-Glutamate <=> ADP + L-Glutamyl 5-phosphate (R00239, EC 2.7.2.11). Catalysed by glutamate 5-kinase: proB (QNH46_14190).
L-Glutamate <=> N-Acetyl-L-glutamate. Acetyl-CoA + L-Glutamate <=> CoA + N-Acetyl-L-glutamate (R00259, EC 2.3.1.1). Catalysed by amino-acid N-acetyltransferase: QNH46_16545; glutamate N-acetyltransferase / amino-acid N-acetyltransferase: argJ (QNH46_22050).
N-Acetyl-L-glutamate <=> N-Acetyl-L-glutamate 5-phosphate. ATP + N-Acetyl-L-glutamate <=> ADP + N-Acetyl-L-glutamate 5-phosphate (R02649, EC 2.7.2.8). Catalysed by acetylglutamate kinase: argB (QNH46_22045).
L-Glutamate + L-Aspartate 4-semialdehyde <=> 2-Oxoglutarate + L-2,4-Diaminobutanoate (R06977, EC 2.6.1.76). Catalysed by diaminobutyrate-2-oxoglutarate transaminase: ectB (QNH46_02445).
Uroporphyrinogen I <=> Coproporphyrinogen I. Uroporphyrinogen I <=> Coproporphyrinogen I + 4 CO2 (R04972, EC 4.1.1.37). Catalysed by uroporphyrinogen decarboxylase: hemE.
Coproporphyrinogen III <=> Coproporphyrin III. Coproporphyrinogen III + 3 Oxygen <=> Coproporphyrin III + 3 Hydrogen peroxide (R04178, EC 1.3.3.15). Catalysed by protoporphyrinogen/coproporphyrinogen III oxidase: hemG.
Protoporphyrin <=> Magnesium protoporphyrin. ATP + Protoporphyrin + Magnesium cation + H2O <=> ADP + Orthophosphate + Magnesium protoporphyrin + 2 H+ (R03877, EC 6.6.1.1). Catalysed by magnesium chelatase subunit H: bchH (QNH46_05055); magnesium chelatase subunit D: QNH46_05050; magnesium chelatase subunit I: QNH46_05045.
Heme <=> Heme O. Heme + H2O + trans,trans-Farnesyl diphosphate <=> Heme O + Diphosphate (R07411, EC 2.5.1.141). Catalysed by heme o synthase: cyoE (QNH46_19945).
Heme O <=> Heme A. Heme O + H2O + 2 Acceptor <=> Heme A + 2 Reduced acceptor (R07412, EC 1.17.99.9). Catalysed by heme a synthase: QNH46_19850.
Heme <=> 5-Oxo-delta-bilirubin. Heme + 5 Reduced acceptor + 4 Oxygen <=> 5-Oxo-delta-bilirubin + Fe2+ + Formaldehyde + 5 Acceptor + 4 H2O (R10468, EC 1.14.99.48). Catalysed by heme oxygenase (staphylobilin-producing): QNH46_08540, QNH46_20850.
3-Phospho-D-glycerate <=> 3-Phospho-D-glyceroyl phosphate. ATP + 3-Phospho-D-glycerate <=> ADP + 3-Phospho-D-glyceroyl phosphate (R01512, EC 2.7.2.3). Catalysed by phosphoglycerate kinase: QNH46_00975.
3-Phospho-D-glycerate <=> 3-Phosphonooxypyruvate. 3-Phospho-D-glycerate + NAD+ <=> 3-Phosphonooxypyruvate + NADH + H+ (R01513, EC 1.1.1.95). Catalysed by D-3-phosphoglycerate dehydrogenase / 2-oxoglutarate reductase: serA (QNH46_14690).
L-Serine <=> Pyruvate. L-Serine <=> Pyruvate + Ammonia (R00220, EC 4.3.1.17, 4.3.1.19). Catalysed by L-serine dehydratase: sdaAB (QNH46_11505), sdaAA (QNH46_11510); threonine dehydratase: ilvA (QNH46_04610).
L-Serine <=> O-Phospho-L-serine. O-Phospho-L-serine + H2O <=> L-Serine + Orthophosphate (R00582, EC 3.1.3.3). Catalysed by phosphoserine phosphatase: QNH46_07290; phosphoserine phosphatase: QNH46_13350.
O-Phospho-L-serine <=> 3-Phosphonooxypyruvate. O-Phospho-L-serine + 2-Oxoglutarate <=> 3-Phosphonooxypyruvate + L-Glutamate (R04173, EC 2.6.1.52). Catalysed by phosphoserine aminotransferase: serC (QNH46_08230).
L-Cystathionine <=> L-Homocysteine. L-Cystathionine + H2O <=> L-Homocysteine + Ammonia + Pyruvate (R01286, EC 4.4.1.13). Catalysed by cysteine-S-conjugate beta-lyase: QNH46_08100.
L-Homocysteine <=> L-Methionine. 5-Methyltetrahydrofolate + L-Homocysteine <=> Tetrahydrofolate + L-Methionine (R00946, EC 2.1.1.13). Catalysed by 5-methyltetrahydrofolate--homocysteine methyltransferase: metH (QNH46_13340); methionine synthase / methylenetetrahydrofolate reductase (NADH): QNH46_15490.
2-(2'-Methylthio)ethylmalic acid <=> 3-(2'-Methylthio)ethylmalic acid (R08620, EC 4.2.1.170). Catalysed by 3-isopropylmalate/(R)-2-methylmalate dehydratase large subunit: leuC.
2-Oxo-5-methylthiopentanoic acid <=> Homomethionine. 2-Oxo-5-methylthiopentanoic acid + L-Amino acid <=> Homomethionine + 2-Oxo acid (R08622, EC 2.6.1.-). Catalysed by branched-chain amino acid aminotransferase: ilvE, QNH46_14010.
L-Homocysteine <=> L-Methionine. 5-Methyltetrahydropteroyltri-L-glutamate + L-Homocysteine <=> Tetrahydropteroyltri-L-glutamate + L-Methionine (R04405, EC 2.1.1.14). Catalysed by 5-methyltetrahydropteroyltriglutamate--homocysteine methyltransferase: metE (QNH46_11415).
D-Glycerate <=> 2-Phospho-D-glycerate. D-Glycerate + ATP <=> 2-Phospho-D-glycerate + ADP (R08572, EC 2.7.1.165). Catalysed by glycerate 2-kinase: QNH46_23800.
2-Phospho-D-glycerate <=> Phosphoenolpyruvate. 2-Phospho-D-glycerate <=> Phosphoenolpyruvate + H2O (R00658, EC 4.2.1.11). Catalysed by enolase 1/2/3: eno (QNH46_00990).
2-Phospho-D-glycerate <=> 3-Phospho-D-glycerate (R01518, EC 5.4.2.11, 5.4.2.12). Catalysed by 2,3-bisphosphoglycerate-dependent phosphoglycerate mutase: QNH46_09965; 2,3-bisphosphoglycerate-independent phosphoglycerate mutase: gpmI (QNH46_00985).
Ammonia <=> L-Glutamine. L-Glutamine + H2O <=> L-Glutamate + Ammonia (R00256, EC 3.5.1.2, 6.3.5.5). Catalysed by carbamoyl-phosphate synthase large subunit: carB; carbamoyl-phosphate synthase small subunit: carA; phosphoribosylformylglycinamidine synthase subunit PurQ / glutaminase: purQ (QNH46_04525).
L-Proline <=> (S)-1-Pyrroline-5-carboxylate. L-Proline + NAD+ <=> (S)-1-Pyrroline-5-carboxylate + NADH + H+ (R01248, EC 1.5.1.2). Catalysed by pyrroline-5-carboxylate reductase: proC (QNH46_14200).
L-Proline <=> (S)-1-Pyrroline-5-carboxylate. L-Proline + NADP+ <=> (S)-1-Pyrroline-5-carboxylate + NADPH + H+ (R01251, EC 1.5.1.2). Catalysed by pyrroline-5-carboxylate reductase: proC.
ATP + Glycerol <=> ADP + sn-Glycerol 3-phosphate (R00847, EC 2.7.1.30). Catalysed by glycerol kinase: glpK (QNH46_06935), glpK (QNH46_16745).
Links Glycerol and Glycerone. Glycerol + NAD+ <=> Glycerone + NADH + H+ (R01034, EC 1.1.1.6). Catalysed by glycerol dehydrogenase: QNH46_07645.
Links D-Glyceraldehyde and D-Glycerate. D-Glyceraldehyde + NAD+ + H2O <=> D-Glycerate + NADH + H+ (R01752, EC 1.2.1.3). Catalysed by aldehyde dehydrogenase (NAD+): QNH46_12345.
CDP-diacylglycerol <=> Phosphatidylserine. CDP-diacylglycerol + L-Serine <=> CMP + Phosphatidylserine (R01800, EC 2.7.8.8). Catalysed by CDP-diacylglycerol---serine O-phosphatidyltransferase: pssA (QNH46_21695).
